One subsystem of output_orthofinder_from_UTI89 (PaulineGHG/aucomana), a genome-scale metabolic model of an organism or community that the file does not name: 6 reactions and 9 genes.

1. enolase
   2-phospho-D-glycerate <=> H2O + phosphoenolpyruvate  (cytosol)
   Genes: ECIAI1_2887

2. pyruvate kinase I
   H+ + phosphoenolpyruvate + ADP => pyruvate + ATP  (cytosol)
   Genes: (ECIAI1_1927) or (ECIAI1_1728)

3. 2,3-bisphosphoglycerate-independent phosphoglycerate mutase
   2-phospho-D-glycerate <=> 3-phospho-D-glycerate  (cytosol)
   Genes: (ECIAI1_0723) or (ECIAI1_3785)

4. phosphoglycerate kinase
   3-phospho-D-glycerate + ATP <=> 3-phospho-D-glyceroyl phosphate + ADP  (cytosol)
   Genes: ECIAI1_3046

5. glyceraldehyde-3-phosphate dehydrogenase A
   D-glyceraldehyde 3-phosphate + phosphate + NAD+ <=> H+ + 3-phospho-D-glyceroyl phosphate + NADH  (cytosol)
   Genes: (ECIAI1_1843) or (ECIAI1_1411)

6. triosephosphate isomerase
   D-glyceraldehyde 3-phosphate <=> glycerone phosphate  (cytosol)
   Genes: ECIAI1_4124

Subsystem: glycerol degradation to butanol